Nicotinate and nicotinamide metabolism in Gardnerella vaginalis JCP8066
Subsystem of 1261064.4 (emmamglass/bacterialvaginosis_interactions), a genome-scale metabolic model of Gardnerella vaginalis JCP8066. It holds 12 reactions and 14 genes.
The model file names no subsystems; reactions are grouped by the subsystem or pathway that their identifiers have in BiGG, VMH, KEGG or MetaCyc, so a group may be only a fragment of its pathway.
Gene identifiers with a prefix, such as gvg:HMPREF0421_20594, appear to be sequence matches in KEGG and can belong to other species.

- ATP + NAD ⇌ NADP + ADP + H+ in the cytosol. Rxnbwi-19.X (EC 2.7.1.23), encoded by gvg:HMPREF0421_20594.
- H2O + NAD → AMP + 2 H+ + Nicotinamide ribonucleotide in the cytosol. NAD diphosphatase (EC 3.6.1.22, 3.6.1.9), encoded by poc:NCTC13071_01717.
- Nicotinamide ribonucleotide + ATP ⇌ NAD + PPi in the cytosol. Atp:Nicotinamide-Nucleotide Adenylyltransferase, Nucleus (EC 2.7.7.1, 2.7.7.18), encoded by gvg:HMPREF0421_20862 or mul:MUL_3692.
- H2O + Nicotinamide ribonucleotide ⇌ Phosphate + N-Ribosylnicotinamide in the cytosol. Nicotinamide ribonucleotide phosphohydrolase (EC 3.1.3.5), encoded by bih:BIP78_1623.
- N-Ribosylnicotinamide + H2O → Nicotinamide + beta-D-Ribofuranose + H+ in the cytosol. N-ribosylnicotinamide ribohydrolase (EC 3.2.2.-, 3.2.2.1), encoded by gvh:HMPREF9231_1032 or gva:HMPREF0424_1044 or bbv:HMPREF9228_1466 or gvg:HMPREF0421_21146.
- H2O + Nicotinamide ⇌ NH3 + Niacin in the cytosol. Nicotinamidase (EC 3.5.1.19, 3.5.1.4), encoded by tep:TepRe1_1603.
- Nicotinate ribonucleotide + PPi ⇌ Niacin + PRPP in the cytosol. Nicotinate Phosphoribosyltransferase (EC 2.4.2.11), encoded by gvh:HMPREF9231_0401 or aaxa:NCTC10138_01451.
- H2O + Nicotinamide ribonucleotide ⇌ NH3 + Nicotinate ribonucleotide in the cytosol. Nicotinamide-D-ribonucleotide amidohydrolase (EC 3.5.1.42), encoded by gvg:HMPREF0421_20869.
- ATP + Nicotinate ribonucleotide → Deamido-NAD + PPi in the cytosol. Atp:Nicotinamide-Nucleotide Adenylyltransferase, Nucleus (EC 2.7.7.1, 2.7.7.18), encoded by gvg:HMPREF0421_20862 or mul:MUL_3692.
- H2O + ATP + L-Glutamine + Deamido-NAD → NAD + PPi + AMP + L-Glutamate + 2 H+ in the cytosol. Nad(+) Synthase (Glutamine-Hydrolysing) (EC 6.3.5.1), encoded by gvh:HMPREF9231_0920.
- H2O + Deamido-NAD ⇌ AMP + 2 H+ + Nicotinate ribonucleotide in the cytosol. Deamino-NAD+ nucleotidohydrolase (EC 3.6.1.22, 3.6.1.9), encoded by poc:NCTC13071_01717.
- H2O + Nicotinate ribonucleotide → Nicotinate D-ribonucleoside + Phosphate in the cytosol. Nicotinate D-ribonucleotide phosphohydrolase (EC 3.1.3.5), encoded by bih:BIP78_1623.

Genes: gvh:HMPREF9231_1032, gva:HMPREF0424_1044, bbv:HMPREF9228_1466, gvg:HMPREF0421_21146, gvh:HMPREF9231_0401, aaxa:NCTC10138_01451, gvg:HMPREF0421_20862, mul:MUL_3692, bih:BIP78_1623, gvg:HMPREF0421_20594, gvh:HMPREF9231_0920, gvg:HMPREF0421_20869, tep:TepRe1_1603, poc:NCTC13071_01717